De Novo Triacylglycerol Biosynthesis TG(18:3(6Z,9Z,12Z)/18:1(9Z)/20:2(11Z,14Z)) (SMP0033313, PW034215)

Organism: Homo sapiens
Category: Metabolite Pathway / Metabolic

Description
A triglyceride (TG, triacylglycerol, TAG, or triacylglyceride) is an ester derived from glycerol and three fatty acids. Triglycerides are the main constituents of body fat in humans and other animals, as well as vegetable fat. They are also present in the blood to enable the bidirectional transference of adipose fat and blood glucose from the liver, and are a major component of human skin oils. (Wikipedia) De novo biosynthesis of triglycerides is also known as the phosphatidic acid pathway, and it is mainly associated with the liver and adipose tissue. All membrane-localized enzymes are coloured dark green in the image. First, dihydroxyacetone phosphate (or glycerone phosphate) from glycolysis is used by the cytosolic enzyme glycerol-3-phosphate dehydrogenase [NAD(+)] to synthesize sn-glycerol 3-phosphate. Second, the mitochondrial outer membrane enzyme glycerol-3-phosphate acyltransferase esterifies an acyl-group to the sn-1 position of sn-glycerol 3-phosphate to form 1-acyl-sn-glycerol 3-phosphate (lysophosphatidic acid or LPA). The next three steps are localized to the endoplasmic reticulum membrane. The enzyme 1-acyl-sn-glycerol-3-phosphate acyltransferase converts LPA into phosphatidic acid (1,2-diacyl-sn-glycerol 3-phosphate) by esterifying an acyl-group to the sn-2 position of the glycerol backbone. Next, magnesium-dependent phosphatidate phosphatase catalyzes the conversion of phosphatidic acid into diacylglycerol. Last, the enzyme diacylglycerol O-acyltransferase synthesizes triacylglycerol from diacylglycerol and a fatty acyl-CoA.

Reactions and transport
1. NADH + Dihydroxyacetone phosphate + Hydrogen Ion => NAD + Glycerol 3-phosphate; catalysed by Glycerol-3-phosphate dehydrogenase [NAD(+)], cytoplasmic (GPD1)
2. gamma-Linolenoyl-CoA + Glycerol 3-phosphate => Coenzyme A + LPA(18:3(6Z,9Z,12Z)/0:0); catalysed by Glycerol-3-phosphate acyltransferase 1, mitochondrial (GPAM)
3. Oleoyl-CoA + LPA(18:3(6Z,9Z,12Z)/0:0) => Coenzyme A + PA(18:3(6Z,9Z,12Z)/18:1(9Z)); catalysed by 1-acyl-sn-glycerol-3-phosphate acyltransferase alpha (AGPAT1)
4. PA(18:3(6Z,9Z,12Z)/18:1(9Z)) + Water => Phosphate + DG(18:3(6Z,9Z,12Z)/18:1(9Z)/0:0); catalysed by Phosphatidate phosphatase LPIN1 (LPIN1)
5. Eicosadienoyl-CoA + DG(18:3(6Z,9Z,12Z)/18:1(9Z)/0:0) => Coenzyme A + TG(18:3(6Z,9Z,12Z)/18:1(9Z)/20:2(11Z,14Z)); catalysed by Diacylglycerol O-acyltransferase 1 (DGAT1)

Linked pathways
Glycolysis via Dihydroxyacetone phosphate

Proteins
Glycerol-3-phosphate acyltransferase 1, mitochondrial (GPAM, Q9HCL2); Glycerol-3-phosphate dehydrogenase [NAD(+)], cytoplasmic (GPD1, P21695); 1-acyl-sn-glycerol-3-phosphate acyltransferase alpha (AGPAT1, Q99943); Diacylglycerol O-acyltransferase 1 (DGAT1, O75907); Phosphatidate phosphatase LPIN1 (LPIN1, Q14693)

Metabolites
Coenzyme A; DG(18:3(6Z,9Z,12Z)/18:1(9Z)/0:0); Dihydroxyacetone phosphate; Eicosadienoyl-CoA; Glycerol 3-phosphate; Hydrogen Ion; LPA(18:3(6Z,9Z,12Z)/0:0); NAD; NADH; Oleoyl-CoA; PA(18:3(6Z,9Z,12Z)/18:1(9Z)); Phosphate; TG(18:3(6Z,9Z,12Z)/18:1(9Z)/20:2(11Z,14Z)); Water; gamma-Linolenoyl-CoA

References
PMID 18238778, PMID 21873652, PMID 16214399, PMID 8944226, PMID 24549054, PMID 7772607, PMID 14702039, PMID 17974005